MetaCyc:L-glutamate biosynthesis V in an organism or community that the file does not name
Subsystem of Model Exported from COBRA Toolbox (emilpaulitz/PCM), a genome-scale metabolic model of an organism or community that the file does not name. It holds 3 reactions and 3 genes.

1. L-glutamate:ferredoxin oxidoreductase (transaminating) (R00021_EXP_1), EC 1.4.7.1
   alpha-Ketoglutarate, 2-Oxoglutarate + Glutamine + 2 H+, proton + 2 Reduced ferredoxin + 0.30047 prot_G00615 -> 2 Glutamate + 2 Oxidized ferredoxin  (chloroplast)
   Genes: ATBay_0_2G40510
   KEGG R00021; MetaNetX MNXR100245

2. L-glutamate:ferredoxin oxidoreductase (transaminating) (R00021_EXP_2), EC 1.4.7.1
   alpha-Ketoglutarate, 2-Oxoglutarate + Glutamine + 2 H+, proton + 2 Reduced ferredoxin + 0.298901 prot_G01325 -> 2 Glutamate + 2 Oxidized ferredoxin  (chloroplast)
   Genes: ATBay_0_5G13020
   KEGG R00021; MetaNetX MNXR100245

3. L-glutamate:ferredoxin oxidoreductase (transaminating) (R00021_EXP_3), EC 1.4.7.1
   alpha-Ketoglutarate, 2-Oxoglutarate + Glutamine + 2 H+, proton + 2 Reduced ferredoxin + 0.40953 prot_G01443 -> 2 Glutamate + 2 Oxidized ferredoxin  (chloroplast)
   Genes: ATBay_0_5G52120
   KEGG R00021; MetaNetX MNXR100245

Genes: ATBay_0_2G40510, ATBay_0_5G13020, ATBay_0_5G52120